Path2Models BMID000000142547: Peptidoglycan biosynthesis
Organism: Methanosarcina mazei Tuc01
1 reaction and 1 gene.
The model assigns no subsystems; reactions are grouped by the KEGG pathway of their KEGG reaction, so a group may be only a fragment of its pathway. Arrows are two-way because the pipeline did not curate directions.

1. D-alanine:D-alanine ligase (ADP-forming), EC 6.3.2.4
   H(+) + D-alanyl-D-alanine + ADP + phosphate <=> 2 D-alanine zwitterion + ATP  (intracellular)
   Genes: MMTUC01_RS04995
   KEGG R01150